One subsystem of Model Exported from COBRA Toolbox (emilpaulitz/PCM), a genome-scale metabolic model of an organism or community that the file does not name: 25 reactions and 12 genes.

reaction | equation | compartment | EC | gene rule | PMID
RuBisCO | O2, oxygen + Ribulose 1,5-bisphosphate + 3 rubisco carboxylation/oxygenation constraint + 1.14905 prot_G00248 + 3.0458 prot_G01635 => 2 H+, proton + 3-Phosphoglycerate + 2-Phosphoglycolate | chloroplast | 4.1.1.39 | ATZin9_CG10280 and ATZin9_1G59370 | -
(S)-malate:NAD+ oxidoreductase (reversible) | NADH + Oxaloacetate + H+, proton + 0.0021426 prot_G00785 => Malate + NAD+ | chloroplast | 1.1.1.37 | ATZin9_3G43100 | -
(S)-malate:NAD+ oxidoreductase | Malate + NAD+ + 0.00206286 prot_G00785 => NADH + Oxaloacetate + H+, proton | chloroplast | 1.1.1.37 | ATZin9_3G43100 | -
2-phosphoglycolate phosphohydrolase | H2O, water + 2-Phosphoglycolate + 0.0315868 prot_G01316 => Orthophosphate + Glycolate | chloroplast | 3.1.3.18 | ATZin9_5G36290 | -
glycolate transporter | Glycolate [chloroplast] => Glycolate [cytosol] + photorespiration exchange constraint [chloroplast] | several | - | - | -
glycolate transporter (reversible) | Glycolate [cytosol] + photorespiration exchange constraint [chloroplast] => Glycolate [chloroplast] | several | - | - | -
glycerate transporter (reversible) | D-glycerate [cytosol] + photorespiration exchange constraint [chloroplast] + 0.447453 prot_standard [chloroplast] => Glycerate [chloroplast] | several | - | - | -
GCEA kinase | Adenosine 5-triphosphate + Glycerate + 0.335361 prot_G00304 => Adenosine 5-diphosphate + H+, proton + 3-Phosphoglycerate | chloroplast | 2.7.1.31 | ATZin9_1G71960 | -
glycerate transporter | Glycerate [chloroplast] + 0.447453 prot_standard [chloroplast] => D-glycerate [cytosol] + photorespiration exchange constraint [chloroplast] | several | - | - | -
RuBisCO | O2, oxygen + Ribulose 1,5-bisphosphate + 3 rubisco carboxylation/oxygenation constraint + 1.15339 prot_G01549 + 3.0458 prot_G01655 => 2 H+, proton + 3-Phosphoglycerate + 2-Phosphoglycolate | chloroplast | 4.1.1.39 | ATZin9_CG10620 and ATZin9_5G37640 | -
RuBisCO | O2, oxygen + Ribulose 1,5-bisphosphate + 3 rubisco carboxylation/oxygenation constraint + 1.15257 prot_G01525 + 3.0458 prot_G01655 => 2 H+, proton + 3-Phosphoglycerate + 2-Phosphoglycolate | chloroplast | 4.1.1.39 | ATZin9_CG10620 and ATZin9_5G37650 | -
RuBisCO | O2, oxygen + Ribulose 1,5-bisphosphate + 3 rubisco carboxylation/oxygenation constraint + 1.15339 prot_G01549 + 3.0458 prot_G01606 => 2 H+, proton + 3-Phosphoglycerate + 2-Phosphoglycolate | chloroplast | 4.1.1.39 | ATZin9_CG10680 and ATZin9_5G37640 | -
RuBisCO | O2, oxygen + Ribulose 1,5-bisphosphate + 3 rubisco carboxylation/oxygenation constraint + 1.15257 prot_G01525 + 3.0458 prot_G01606 => 2 H+, proton + 3-Phosphoglycerate + 2-Phosphoglycolate | chloroplast | 4.1.1.39 | ATZin9_CG10680 and ATZin9_5G37650 | -
RuBisCO | O2, oxygen + Ribulose 1,5-bisphosphate + 3 rubisco carboxylation/oxygenation constraint + 1.15339 prot_G01549 + 3.0458 prot_G01596 => 2 H+, proton + 3-Phosphoglycerate + 2-Phosphoglycolate | chloroplast | 4.1.1.39 | ATZin9_CG10750 and ATZin9_5G37640 | -
RuBisCO | O2, oxygen + Ribulose 1,5-bisphosphate + 3 rubisco carboxylation/oxygenation constraint + 1.15257 prot_G01525 + 3.0458 prot_G01596 => 2 H+, proton + 3-Phosphoglycerate + 2-Phosphoglycolate | chloroplast | 4.1.1.39 | ATZin9_CG10750 and ATZin9_5G37650 | -
RuBisCO | O2, oxygen + Ribulose 1,5-bisphosphate + 3 rubisco carboxylation/oxygenation constraint + 1.14905 prot_G00248 + 3.0458 prot_G01613 => 2 H+, proton + 3-Phosphoglycerate + 2-Phosphoglycolate | chloroplast | 4.1.1.39 | ATZin9_CG10500 and ATZin9_1G59370 | -
RuBisCO | O2, oxygen + Ribulose 1,5-bisphosphate + 3 rubisco carboxylation/oxygenation constraint + 1.14905 prot_G00248 + 3.0458 prot_G01655 => 2 H+, proton + 3-Phosphoglycerate + 2-Phosphoglycolate | chloroplast | 4.1.1.39 | ATZin9_CG10620 and ATZin9_1G59370 | -
RuBisCO | O2, oxygen + Ribulose 1,5-bisphosphate + 3 rubisco carboxylation/oxygenation constraint + 1.14905 prot_G00248 + 3.0458 prot_G01606 => 2 H+, proton + 3-Phosphoglycerate + 2-Phosphoglycolate | chloroplast | 4.1.1.39 | ATZin9_CG10680 and ATZin9_1G59370 | -
RuBisCO | O2, oxygen + Ribulose 1,5-bisphosphate + 3 rubisco carboxylation/oxygenation constraint + 1.14905 prot_G00248 + 3.0458 prot_G01596 => 2 H+, proton + 3-Phosphoglycerate + 2-Phosphoglycolate | chloroplast | 4.1.1.39 | ATZin9_CG10750 and ATZin9_1G59370 | -
RuBisCO | O2, oxygen + Ribulose 1,5-bisphosphate + 3 rubisco carboxylation/oxygenation constraint + 1.15339 prot_G01549 + 3.0458 prot_G01635 => 2 H+, proton + 3-Phosphoglycerate + 2-Phosphoglycolate | chloroplast | 4.1.1.39 | ATZin9_CG10280 and ATZin9_5G37640 | -
RuBisCO | O2, oxygen + Ribulose 1,5-bisphosphate + 3 rubisco carboxylation/oxygenation constraint + 1.15257 prot_G01525 + 3.0458 prot_G01635 => 2 H+, proton + 3-Phosphoglycerate + 2-Phosphoglycolate | chloroplast | 4.1.1.39 | ATZin9_CG10280 and ATZin9_5G37650 | -
RuBisCO | O2, oxygen + Ribulose 1,5-bisphosphate + 3 rubisco carboxylation/oxygenation constraint + 1.15339 prot_G01549 + 3.0458 prot_G01613 => 2 H+, proton + 3-Phosphoglycerate + 2-Phosphoglycolate | chloroplast | 4.1.1.39 | ATZin9_CG10500 and ATZin9_5G37640 | -
RuBisCO | O2, oxygen + Ribulose 1,5-bisphosphate + 3 rubisco carboxylation/oxygenation constraint + 1.15257 prot_G01525 + 3.0458 prot_G01613 => 2 H+, proton + 3-Phosphoglycerate + 2-Phosphoglycolate | chloroplast | 4.1.1.39 | ATZin9_CG10500 and ATZin9_5G37650 | -
5,10-Methylenetetrahydrofolate:glycine hydroxymethyltransferase | H2O, water + Glycine + 5,10-Methylenetetrahydrofolate + 2.68972 prot_G01135 => 5,6,7,8-Tetrahydrofolate + Serine | chloroplast | 2.1.2.1 | ATZin9_4G39920 | -
5,10-Methylenetetrahydrofolate:glycine hydroxymethyltransferase (reversible) | 5,6,7,8-Tetrahydrofolate + Serine + 1.50264 prot_G01135 => H2O, water + Glycine + 5,10-Methylenetetrahydrofolate | chloroplast | 2.1.2.1 | ATZin9_4G39920 | -

Genes: ATZin9_1G71960, ATZin9_3G43100, ATZin9_4G39920, ATZin9_5G36290, ATZin9_CG10280, ATZin9_1G59370, ATZin9_CG10620, ATZin9_5G37640, ATZin9_5G37650, ATZin9_CG10680, ATZin9_CG10750, ATZin9_CG10500

Subsystem: photorespiration